agita_genomic (mishakula-group/Dechloromonas_agitata_GSM): homocysteine and cysteine interconversion
Organism: an organism or community that the file does not name
20 reactions and 6 genes.

reaction | equation | compartment | EC | gene rule | PMID
L-Cystine L-Cysteine-lyase (deaminating) | H2O-c0 + L-Cystine-c0 <=> Pyruvate-c0 + NH3-c0 + Thiocysteine-c0 | cytosol | 4.4.1.13, 4.4.1.6, 4.4.1.8 | NZ_KI912532_1_3148521_3149789 or NZ_KI912532_1_89963_88911 | -
Selenomethionine methanethiol-lyase (deaminating) | H2O-c0 + Selenomethionine-c0 <=> NH3-c0 + 2-Oxobutyrate-c0 + Methaneselenol | cytosol | 4.4.1.11 | NZ_KI912532_1_3148536_3149792 or NZ_KI912532_1_89936_88902 | -
Selenocystathionine Lysteine-lyase (deaminating) | H2O-c0 + Selenocystathionine-c0 <=> NH3-c0 + 2-Oxobutyrate-c0 + Selenocysteine-c0 | cytosol | 4.4.1.1, 4.2.1.15 | NZ_KI912532_1_3148521_3149789 or NZ_KI912532_1_89936_88902 | -
O-Acetylhomoserine succinate-lyase (adding cysteine) | Selenocysteine-c0 + O-Acetylhomoserine <=> H+-c0 + Acetate-c0 + Selenocystathionine-c0 | cytosol | 2.5.1.48 | NZ_KI912532_1_90065_88902 | -
O-Acetyl-L-homoserine succinate-lyase (adding cysteine) | O-Acetyl-L-homoserine-c0 + L-Cysteine-c0 <=> H+-c0 + Acetate-c0 + Cystathionine | cytosol | 2.5.1.48 | NZ_KI912532_1_90065_88902 | -
L-cystathionine cysteine-lyase (deaminating; 2-oxobutanoate-forming) | H2O-c0 + Cystathionine => NH3-c0 + 2-Oxobutyrate-c0 + L-Cysteine-c0 | cytosol | 4.4.1.1, 4.2.1.15 | NZ_KI912532_1_3148521_3149789 or NZ_KI912532_1_89936_88902 | -
L-Cysteine hydrogen-sulfide-lyase (deaminating; pyruvate-forming) | H2O-c0 + L-Cysteine-c0 => H+-c0 + Pyruvate-c0 + NH3-c0 + H2S-c0 | cytosol | 4.4.1.13, 4.4.1.6, 4.4.1.8 | NZ_KI912532_1_3148521_3149789 or NZ_KI912532_1_89963_88911 | -
O4-succinyl-L-homoserine:hydrogen sulfide S-(3-amino-3-carboxypropyl)transferase | H2S-c0 + O-Succinyl-L-homoserine-c0 <=> Succinate-c0 + Homocysteine-c0 | cytosol | 2.5.1.48 | NZ_KI912532_1_90065_88902 | -
O-Succinyl-L-homoserine succinate-lyase (adding cysteine) | H+-c0 + Succinate-c0 + Cystathionine <=> L-Cysteine-c0 + O-Succinyl-L-homoserine-c0 | cytosol | 2.5.1.48 | NZ_KI912532_1_90065_88902 | -
O-Succinyl-L-homoserine succinate-lyase (adding cysteine) | L-Cysteine-c0 + O-Succinyl-L-homoserine-c0 <=> H+-c0 + Succinate-c0 + L-Cystathionine-c0 | cytosol | 2.5.1.48 | NZ_KI912532_1_90065_88902 | -
L-cystathionine L-homocysteine-lyase (deaminating; pyruvate-forming) | H2O-c0 + L-Cystathionine-c0 => Pyruvate-c0 + NH3-c0 + Homocysteine-c0 | cytosol | 4.4.1.13, 4.4.1.6, 4.4.1.8 | NZ_KI912532_1_3148515_3149783 or NZ_KI912532_1_89963_88911 | -
O4-succinyl-L-homoserine:L-selenocysteine Se-(3-amino-3-carboxypropyl)transferase | Selenocysteine-c0 + O-Succinylhomoserine <=> H+-c0 + Succinate-c0 + Selenocystathionine-c0 | cytosol | 2.5.1.48 | NZ_KI912532_1_90065_88902 | -
S-Alkyl-L-cysteine alkylthiol-lyase (deaminating) | H2O-c0 + H+-c0 + S-Alkyl-L-cysteine => Pyruvate-c0 + NH3-c0 + Alkyl thiol | cytosol | 4.4.1.13, 4.4.1.6, 4.4.1.8 | NZ_KI912532_1_3148515_3149783 or NZ_KI912532_1_89963_88911 | -
RS-CH2-CH(NH3+)COO- thiol-lyase (deaminating) | H2O-c0 + H+-c0 + S-Aryl-L-cysteine => Pyruvate-c0 + NH3-c0 + RSH | cytosol | 4.4.1.13, 4.4.1.6, 4.4.1.8 | NZ_KI912532_1_3148515_3149783 or NZ_KI912532_1_89963_88911 | -
O-phosphorylhomoserine:selenocysteine Se-(3-amino-3-carboxypropyl)transferase | Selenocysteine-c0 + O-Phosphorylhomoserine <=> Phosphate-c0 + H+-c0 + Selenocystathionine-c0 | cytosol | 2.5.1.48 | NZ_KI912532_1_90065_88902 | -
Selenocystathionine L-homocysteine-lyase (deaminating) | H2O-c0 + Selenocystathionine-c0 => Pyruvate-c0 + NH3-c0 + Selenohomocysteine-c0 | cytosol | 4.4.1.13, 4.4.1.6, 4.4.1.8 | NZ_KI912532_1_3148515_3149783 or NZ_KI912532_1_89963_88911 | -
O-succinylhomoserine lyase (methanethiol) | MTTL-c0 + O-Succinyl-L-homoserine-c0 => H+-c0 + L-Methionine-c0 + Succinate-c0 | cytosol | 2.5.1.48 | NZ_KI912532_1_90065_88902 | -
Cystathionine L-homocysteine-lyase (deaminating) | H2O-c0 + Cystathionine => Pyruvate-c0 + NH3-c0 + Homocysteine-c0 | cytosol | 4.4.1.13, 4.4.1.6, 4.4.1.8 | NZ_KI912532_1_3148515_3149783 or NZ_KI912532_1_89963_88911 | -
O-phosphorylhomoserine:selenocysteine Se-(3-amino-3-carboxypropyl)transferase | O-Phospho-L-homoserine-c0 + Selenocysteine-c0 => Phosphate-c0 + Selenocystathionine-c0 | cytosol | 2.5.1.48 | NZ_KI912532_1_90065_88902 | -
2-Aminobut-2-enoate aminohydrolase (spontaneous) | H2O-c0 + 2-Aminobut-2-enoate => NH3-c0 + 2-Oxobutyrate-c0 | cytosol | 4.4.1.2 | NZ_KI912532_1_3148536_3149792 or NZ_KI912532_1_89936_88902 | -